Pentose phosphate pathway in Pasteurella multocida
Subsystem of 747.973 (emmamglass/PATHGENN), a genome-scale metabolic model of Pasteurella multocida. It holds 17 reactions and 28 genes.
The model file names no subsystems; reactions are grouped by the subsystem or pathway that their identifiers have in BiGG, VMH, KEGG or MetaCyc, so a group may be only a fragment of its pathway.
The model names genes by KEGG entries, such as mkr:MKOR_00050. These are probably homologs, not this organism's own genes.

1. 6-phosphoglucose dehydrogenase (rxn38115_c), EC 1.1.1.49
   NADP + beta-D-Glucose 6-phosphate <=> 6-phospho-D-glucono-1-5-lactone + NADPH + H+  (cytosol)
   Genes: pdag:4362423_01732

2. 6-Phosphogluconolactonase (rxn19018_c), EC 3.1.1.31
   H2O + 6-phospho-D-glucono-1-5-lactone <=> H+ + 6-Phospho-D-gluconate  (cytosol)
   Genes: pdag:4362423_01733

3. Phosphogluconate Dehydrogenase (Decarboxylating) (rxn38009_c), EC 1.1.1.351, 1.1.1.44
   6-Phospho-D-gluconate + NADP <=> NADPH + CO2 + D-Ribulose5-phosphate  (cytosol)
   Genes: pdag:4362423_01735 or mkr:MKOR_00050 or snu:SPNA45_01674

4. Erythrose-4-Phosphate Epimerase (rxn28146_c), EC 5.1.3.1
   D-Ribulose5-phosphate <=> D-Xylulose5-phosphate  (cytosol)
   Genes: pmv:PMCN06_1945 or pdag:4362423_01673

5. Transketolase (rxn34273_c), EC 2.2.1.1
   D-Xylulose5-phosphate + alpha-D-Ribose 5-phosphate <=> Glyceraldehyde3-phosphate + Sedoheptulose7-phosphate  (cytosol)
   Genes: pdag:4362423_01639

6. Transaldolase (rxn33318_c), EC 2.2.1.2
   Glyceraldehyde3-phosphate + Sedoheptulose7-phosphate <=> D-fructose-6-phosphate + D-Erythrose4-phosphate  (cytosol)
   Genes: pdag:4362423_01691

7. D-Fructose 6-phosphate:D-glyceraldehyde-3-phosphate glycolaldehyde transferase (rxn27536_c), EC 2.2.1.1
   D-Xylulose5-phosphate + D-Erythrose4-phosphate <=> Glyceraldehyde3-phosphate + 6-O-phosphonato-beta-D-fructofuranose  (cytosol)
   Genes: pdag:4362423_01639

8. 2-Deoxy-D-Ribose-5-Phosphate Acetaldehyde-Lyase (D-Glyceraldehyde-3-Phosphate-Forming) (rxn00784_c), EC 4.1.2.4
   deoxyribose-5-phosphate <=> Acetaldehyde + Glyceraldehyde3-phosphate  (cytosol)
   Genes: pdag:4362423_01524 or tid:Thein_0176

9. 2-Dehydro-3-Deoxy-D-Gluconate-6-Phosphate D-Glyceraldehyde-3-Phosphate-Lyase (rxn03884_c), EC 4.1.2.-, 4.1.2.14
   2-Keto-3-deoxy-6-phosphogluconate <=> Pyruvate + Glyceraldehyde3-phosphate  (cytosol)
   Genes: pdag:4362423_00172

10. 5-phosphoribose isomerase (rxn38284_c), EC 5.3.1.6
   ribose-5-phosphate <=> D-Ribulose5-phosphate  (cytosol)
   Genes: pcay:FRD00_24375 or pdag:4362423_01462 or dfg:B0537_15720

11. Gluconokinase (rxn34226_c), EC 2.7.1.12
   GLCN + ATP <=> ADP + H+ + 6-Phospho-D-gluconate  (cytosol)
   Genes: plul:FOB45_07860 or pdag:4362423_01088

12. Phosphoglucomutase (rxn34262_c), EC 5.4.2.2, 5.4.2.7
   Ribose 1-phosphate <=> alpha-D-Ribose 5-phosphate  (cytosol)
   Genes: salx:SALLE_v1c03860

13. Ribokinase (rxn33469_c), EC 2.7.1.15
   D-Ribose + ATP <=> ADP + H+ + ribose-5-phosphate  (cytosol)
   Genes: mbj:KQ51_01759 or dmu:Desmu_0357 or pdag:4362423_01202 or pvg:CRN77_11395 or csci:HDCHBGLK_00952 or pcib:F9282_09580

14. 5-phosphoribose pyrophosphorylase (rxn38273_c), EC 2.7.6.1
   ATP + ribose-5-phosphate <=> AMP + H+ + PRPP  (cytosol)
   Genes: pdag:4362423_00615

15. Deoxyribokinase (rxn01987_c), EC 2.7.1.15
   deoxyribose-5-phosphate + ADP + H+ <=> Thyminose + ATP  (cytosol)
   Genes: mbj:KQ51_01759 or dmu:Desmu_0357 or pdag:4362423_01202 or pvg:CRN77_11395 or csci:HDCHBGLK_00952 or pcib:F9282_09580

16. ATP:(R)-glycerate 2-phosphotransferase (rxn27876_c), EC 2.7.1.-, 2.7.1.165, 2.7.1.31
   ATP + Glycerate <=> ADP + H+ + 2-Phospho-D-glycerate  (cytosol)
   Genes: pdag:4362423_01504 or tni:TVNIR_3182

17. D-Glucono-1,5-lactone lactonohydrolase (rxn01107_c), EC 3.1.1.17
   Gluconolactone + H2O <=> GLCN + H+  (cytosol)
   Genes: pdag:4362423_01633